Path2Models BMID000000141671: Glycine, serine and threonine metabolism
Organism: Streptococcus dysgalactiae subsp. equisimilis (strain GGS_124)
14 reactions and 19 genes.
The model assigns no subsystems; reactions are grouped by the KEGG pathway of their KEGG reaction, so a group may be only a fragment of its pathway. Arrows are two-way because the pipeline did not curate directions.

reaction | equation | compartment | EC | gene rule | PMID
MNXR4195_i: 2-Phospho-D-glycerate 2,3-phosphomutase | 3-phospho-D-glycerate ⇌ 2-phospho-D-glycerate | intracellular | 5.4.2.1, 5.4.2.4 | SDEG_0191 or SDEG_0199 or SDEG_0612 or SDEG_1387 or SDEG_1388 or SDEG_1389 or SDEG_1469 or SDEG_1833 | -
MNXR861_i: ATP:L-aspartate 4-phosphotransferase | ATP + L-aspartate(1-) ⇌ 4-phosphonato-L-aspartic acid(2-) + ADP | intracellular | 2.7.2.4 | SDEG_0319 | -
MNXR832_i: L-Aspartate-4-semialdehyde:NADP+ oxidoreductase (phosphorylating) | H(+) + 4-phosphonato-L-aspartic acid(2-) + NADPH ⇌ L-aspartate 4-semialdehyde + NADP(+) + phosphate | intracellular | 1.2.1.11 | SDEG_1025 | -
MNXR3044_i: L-Homoserine:NAD+ oxidoreductase | H(+) + NADH(2-) + L-aspartate 4-semialdehyde ⇌ L-homoserine zwitterion + NAD(+) | intracellular | 1.1.1.3 | SDEG_0858 | -
MNXR3047_i: ATP:L-homoserine O-phosphotransferase | H(+) + O-phosphonato-L-homoserine(2-) + ADP ⇌ ATP + L-homoserine zwitterion | intracellular | 2.7.1.39 | SDEG_0859 | -
MNXR3045_i: L-homoserine:NADP+ oxidoreductase | H(+) + L-aspartate 4-semialdehyde + NADPH ⇌ L-homoserine zwitterion + NADP(+) | intracellular | 1.1.1.3 | SDEG_0858 | -
MNXR2572_i: dihydrolipoylprotein:NAD+ oxidoreductase | H(+) + NADH(2-) + lipoylprotein ⇌ dihydrolipoylprotein + NAD(+) | intracellular | 1.8.1.4 | SDEG_1246 | -
MNXR55550_i: S-aminomethyldihydrolipoylprotein:(6S)-tetrahydrofolate aminomethyltransferase (ammonia-forming) | NH4(+) + dihydrolipoylprotein + (6R)-5,10-methylenetetrahydrofolate ⇌ (6S)-5,6,7,8-tetrahydrofolate + S(8)-aminomethyldihydrolipoylprotein | intracellular | 2.1.2.10 | SDEG_0904 | -
MNXR2619_i: 5,10-Methylenetetrahydrofolate:glycine hydroxymethyltransferase | (6R)-5,10-methylenetetrahydrofolate + H2O + glycine ⇌ L-serine + (6S)-5,6,7,8-tetrahydrofolate | intracellular | 2.1.2.1 | SDEG_0904 | -
MNXR4486_i: O-phospho-L-serine phosphohydrolase | H2O + O-phospho-L-serine ⇌ L-serine + phosphate | intracellular | 3.1.3.2, 3.1.3.26, 3.1.3.3, 3.1.3.8 | SDEG_0702 | -
MNXR4812_i: L-serine ammonia-lyase | NH4(+) + pyruvate ⇌ L-serine | intracellular | 4.2.1.13, 4.3.1.15, 4.3.1.17, 4.3.1.19 | SDEG_2152 or SDEG_2153 | -
MNXR5465_i: L-Serine:glyoxylate aminotransferase | L-serine + glyoxylate ⇌ glycine + 3-hydroxypyruvate | intracellular | 2.6.1.45 | SDEG_0904 | -
MNXR32268_i: 3-Phosphoserine:2-oxoglutarate aminotransferase | 2-oxoglutarate + O-phospho-L-serine ⇌ 3-phospho-hydroxypyruvate + L-glutamate | intracellular | 2.6.1.52 | SDEG_0456 | -
MNXR5064_i: O-phospho-L-homoserine phosphate-lyase (adding water;L-threonine-forming) | O-phosphonato-L-homoserine(2-) + H2O ⇌ L-threonine zwitterion + phosphate | intracellular | 4.2.3.1, 4.2.99.2 | SDEG_0063 | -

Genes: SDEG_0191, SDEG_0199, SDEG_0612, SDEG_1387, SDEG_1388, SDEG_1389, SDEG_1469, SDEG_1833, SDEG_0319, SDEG_0456, SDEG_0702, SDEG_0904, SDEG_0063, SDEG_1025, SDEG_2152, SDEG_2153, SDEG_0859, SDEG_0858, SDEG_1246